Fatty acid elongation in Pseudomonas putida KT2440
Subsystem of Pseudomonas_putida_KT2440_SEED_model (auz107/DS_Lab), a genome-scale metabolic model of Pseudomonas putida KT2440. It holds 17 reactions and 5 genes.
The model file names no subsystems; reactions are grouped by the subsystem or pathway that their identifiers have in BiGG, VMH, KEGG or MetaCyc, so a group may be only a fragment of its pathway.

1. (S)-Hydroxyhexanoyl-CoA hydro-lyase, EC 4.2.1.17
   (S)-Hydroxyhexanoyl-CoA <=> H2O + (2E)-Hexenoyl-CoA  (cytosol)
   Genes: (peg.2196) or (peg.2115)

2. (S)-Hydroxyoctanoyl-CoA hydro-lyase, EC 4.2.1.17
   (S)-Hydroxyoctanoyl-CoA <=> H2O + (2E)-Octenoyl-CoA  (cytosol)
   Genes: (peg.2196) or (peg.2115)

3. (S)-Hydroxydecanoyl-CoA hydro-lyase, EC 4.2.1.17
   (S)-Hydroxydecanoyl-CoA <=> H2O + (2E)-Decenoyl-CoA  (cytosol)
   Genes: (peg.2196) or (peg.2115)

4. (S)-3-Hydroxydodecanoyl-CoA hydro-lyase, EC 4.2.1.17
   (S)-3-Hydroxydodecanoyl-CoA <=> H2O + (2E)-Dodecenoyl-CoA  (cytosol)
   Genes: (peg.2196) or (peg.2115)

5. (S)-3-Hydroxytetradecanoyl-CoA hydro-lyase, EC 4.2.1.17
   (S)-3-Hydroxytetradecanoyl-CoA <=> H2O + (2E)-Tetradecenoyl-CoA  (cytosol)
   Genes: (peg.2196) or (peg.2115)

6. (S)-3-Hydroxyhexadecanoyl-CoA hydro-lyase, EC 4.2.1.17
   (S)-3-Hydroxyhexadecanoyl-CoA <=> H2O + (2E)-Hexadecenoyl-CoA  (cytosol)
   Genes: (peg.2196) or (peg.2115)

7. (S)-Hydroxyhexanoyl-CoA:NAD+ oxidoreductase, EC 1.1.1.35
   NAD + (S)-Hydroxyhexanoyl-CoA <=> NADH + H+ + 3-Oxohexanoyl-CoA  (cytosol)
   Genes: (peg.2115) or (peg.2193)

8. Acetyl-CoA:acetyl-CoA C-acetyltransferase, EC 2.3.1.9
   Acetyl-CoA + Butyryl-CoA <=> CoA + 3-Oxohexanoyl-CoA  (cytosol)
   Genes: (peg.2116) or (peg.2194)

9. (S)-Hydroxyoctanoyl-CoA:NAD+ oxidoreductase, EC 1.1.1.35
   NAD + (S)-Hydroxyoctanoyl-CoA <=> NADH + H+ + 3-Oxooctanoyl-CoA  (cytosol)
   Genes: (peg.2115) or (peg.2193)

10. (S)-Hydroxydecanoyl-CoA:NAD+ oxidoreductase, EC 1.1.1.35
   NAD + (S)-Hydroxydecanoyl-CoA <=> NADH + H+ + 3-Oxodecanoyl-CoA  (cytosol)
   Genes: (peg.2115) or (peg.2193)

11. Octanoyl-CoA:acetyl-CoA C-acyltransferase, EC 2.3.1.16
   Acetyl-CoA + Octanoyl-CoA <=> CoA + 3-Oxodecanoyl-CoA  (cytosol)
   Genes: peg.2116

12. (S)-3-Hydroxydodecanoyl-CoA:NAD+ oxidoreductase, EC 1.1.1.35
   NAD + (S)-3-Hydroxydodecanoyl-CoA <=> NADH + H+ + 3-Oxododecanoyl-CoA  (cytosol)
   Genes: (peg.2115) or (peg.2193)

13. Decanoyl-CoA:acetyl-CoA C-acyltransferase, EC 2.3.1.16
   Acetyl-CoA + Decanoyl-CoA <=> CoA + 3-Oxododecanoyl-CoA  (cytosol)
   Genes: peg.2116

14. (S)-3-Hydroxytetradecanoyl-CoA:NAD+ oxidoreductase, EC 1.1.1.35
   NAD + (S)-3-Hydroxytetradecanoyl-CoA <=> NADH + H+ + 3-Oxotetradecanoyl-CoA  (cytosol)
   Genes: (peg.2115) or (peg.2193)

15. Lauroyl-CoA:acetyl-CoA C-acyltransferase, EC 2.3.1.16
   Acetyl-CoA + Lauroyl-CoA <=> CoA + 3-Oxotetradecanoyl-CoA  (cytosol)
   Genes: peg.2116

16. (S)-3-Hydroxyhexadecanoyl-CoA:NAD+ oxidoreductase, EC 1.1.1.35
   NAD + (S)-3-Hydroxyhexadecanoyl-CoA <=> NADH + H+ + 3-Oxopalmitoyl-CoA  (cytosol)
   Genes: (peg.2115) or (peg.2193)

17. myristoyl-CoA:acetylCoA C-myristoyltransferase, EC 2.3.1.16
   Acetyl-CoA + Myristoyl-CoA <=> CoA + 3-Oxopalmitoyl-CoA  (cytosol)
   Genes: peg.2116